Carbon fixation in photosynthetic organisms - Helicobacter pylori BM012S
KEGG pathway hez00710
Organism: Helicobacter pylori BM012S (Prokaryotes > Bacteria > Campylobacterota > Helicobacter)
Genes are placed on KEGG's reference pathway by orthology. The organism may not use every step.
Class: Metabolism > Energy metabolism

Reductive pentose phosphate cycle (Calvin cycle) (module M00165, partly present):
Step 1: CO2 + D-Ribulose 1,5-bisphosphate => 3-Phospho-D-glycerate. Reaction R00024. No gene is listed for this step.
Step 2: 3-Phospho-D-glycerate => 3-Phospho-D-glyceroyl phosphate. ATP + 3-Phospho-D-glycerate <=> ADP + 3-Phospho-D-glyceroyl phosphate (R01512, EC 2.7.2.3). Catalysed by phosphoglycerate kinase: U064_0264.
Step 3: 3-Phospho-D-glyceroyl phosphate => D-Glyceraldehyde 3-phosphate. D-Glyceraldehyde 3-phosphate + Orthophosphate + NAD+ <=> 3-Phospho-D-glyceroyl phosphate + NADH + H+ (R01061, EC 1.2.1.12). Catalysed by glyceraldehyde 3-phosphate dehydrogenase (phosphorylating): U064_0263, U064_0757.
Step 4: D-Glyceraldehyde 3-phosphate <=> Glycerone phosphate (R01015, EC 5.3.1.1). Catalysed by triosephosphate isomerase (TIM): U064_0535.
Step 5: D-Glyceraldehyde 3-phosphate + Glycerone phosphate => D-Fructose 1,6-bisphosphate. D-Fructose 1,6-bisphosphate <=> Glycerone phosphate + D-Glyceraldehyde 3-phosphate (R01068, EC 4.1.2.13). Catalysed by fructose-bisphosphate aldolase, class II: U064_0515.
Step 6: D-Fructose 1,6-bisphosphate => D-Fructose 6-phosphate. D-Fructose 1,6-bisphosphate + H2O <=> D-Fructose 6-phosphate + Orthophosphate (R00762, EC 3.1.3.11). Catalysed by fructose-1,6-bisphosphatase I: U064_1575.
Step 7: D-Fructose 6-phosphate + D-Glyceraldehyde 3-phosphate <=> D-Erythrose 4-phosphate + D-Xylulose 5-phosphate (R01067, EC 2.2.1.1). Catalysed by transketolase: U064_1297.
Step 8: D-Erythrose 4-phosphate + Glycerone phosphate => Sedoheptulose 1,7-bisphosphate. Sedoheptulose 1,7-bisphosphate <=> Glycerone phosphate + D-Erythrose 4-phosphate (R01829, EC 4.1.2.13). Catalysed by fructose-bisphosphate aldolase, class II: U064_0515.
Step 9: From the product of step 7: D-Erythrose 4-phosphate + D-Fructose 6-phosphate => Sedoheptulose 7-phosphate + D-Glyceraldehyde 3-phosphate. Sedoheptulose 7-phosphate + D-Glyceraldehyde 3-phosphate <=> D-Erythrose 4-phosphate + D-Fructose 6-phosphate (R08575, EC 2.2.1.2). Catalysed by transaldolase: U064_1521.
Step 10: From the product of step 8: Sedoheptulose 1,7-bisphosphate => Sedoheptulose 7-phosphate. Reaction R01845. No gene is listed for this step.
Step 11: Sedoheptulose 7-phosphate + D-Glyceraldehyde 3-phosphate <=> D-Ribose 5-phosphate + D-Xylulose 5-phosphate (R01641, EC 2.2.1.1). Catalysed by transketolase: U064_1297.
Step 12: D-Ribose 5-phosphate <=> D-Ribulose 5-phosphate (R01056, EC 5.3.1.6). Catalysed by ribose 5-phosphate isomerase B: U064_0883.
Step 13: From the product of step 11: D-Xylulose 5-phosphate => D-Ribulose 5-phosphate. D-Ribulose 5-phosphate <=> D-Xylulose 5-phosphate (R01529, EC 5.1.3.1). Catalysed by ribulose-phosphate 3-epimerase: U064_1574.
Step 14: D-Ribulose 5-phosphate => D-Ribulose 1,5-bisphosphate. Reaction R01523. No gene is listed for this step.
